# Amino Sugar and Nucleotide Sugar Metabolism III (SMP0427254)

Organism: Pseudomonas stutzeri DSM 4166
Category: Metabolite Pathway / Metabolic
Propagated by homology from SMP0000914

## Summary
The synthesis of amino sugars and nucleotide sugars starts with the phosphorylation of N-Acetylmuramic acid (MurNac) through its transport from the periplasmic space to the cytoplasm. Once in the cytoplasm, MurNac and water undergo a reversible reaction catalyzed by N-acetylmuramic acid 6-phosphate etherase, producing a D-lactic acid and N-Acetyl-D-Glucosamine 6-phosphate. This latter compound can also be introduced into the cytoplasm through a phosphorylating PTS permase in the inner membrane that allows for the transport of N-Acetyl-D-glucosamine from the periplasmic space. N-Acetyl-D-Glucosamine 6-phosphate can also be obtained from chitin dependent reactions. Chitin is hydrated through a bifunctional chitinase to produce chitobiose. This in turn gets hydrated by a beta-hexosaminidase to produce N-acetyl-D-glucosamine. The latter undergoes an atp dependent phosphorylation leading to the production of N-Acetyl-D-Glucosamine 6-phosphate. N-Acetyl-D-Glucosamine 6-phosphate is then be deacetylated in order to produce Glucosamine 6-phosphate through a N-acetylglucosamine-6-phosphate deacetylase. This compound can either be isomerized or deaminated into Beta-D-fructofuranose 6-phosphate through a glucosamine-fructose-6-phosphate aminotransferase and a glucosamine-6-phosphate deaminase respectively. Glucosamine 6-phosphate undergoes a reversible reaction to glucosamine 1 phosphate through a phosphoglucosamine mutase. This compound is then acetylated through a bifunctional protein glmU to produce a N-Acetyl glucosamine 1-phosphate. N-Acetyl glucosamine 1-phosphate enters the nucleotide sugar synthesis by reacting with UTP and hydrogen ion through a bifunctional protein glmU releasing pyrophosphate and a Uridine diphosphate-N-acetylglucosamine.This compound can either be isomerized into a UDP-N-acetyl-D-mannosamine or undergo a reaction with phosphoenolpyruvic acid through UDP-N-acetylglucosamine 1-carboxyvinyltransferase releasing a phosphate and a UDP-N-Acetyl-alpha-D-glucosamine-enolpyruvate. UDP-N-acetyl-D-mannosamine undergoes a NAD dependent dehydrogenation through a UDP-N-acetyl-D-mannosamine dehydrogenase, releasing NADH, a hydrogen ion and a UDP-N-Acetyl-alpha-D-mannosaminuronate, This compound is then used in the production of enterobacterial common antigens. UDP-N-Acetyl-alpha-D-glucosamine-enolpyruvate is reduced through a NADPH dependent UDP-N-acetylenolpyruvoylglucosamine reductase, releasing a NADP and a UDP-N-acetyl-alpha-D-muramate. This compound is involved in the D-glutamine and D-glutamate metabolism.